# Nucleotide excision repair - Mannheimia haemolytica USDA-ARS-USMARC-184
KEGG pathway mhat03420
Organism: Mannheimia haemolytica USDA-ARS-USMARC-184 (Prokaryotes > Bacteria > other Gammaproteobacteria > Mannheimia)
Genes are placed on KEGG's reference pathway by orthology. The organism may not use every step.
Class: Genetic Information Processing > Replication and repair

Nucleotide excision repair (NER) is a mechanism to recognize and repair bulky DNA damage caused by compounds, environmental carcinogens, and exposure to UV-light. In humans hereditary defects in the NER pathway are linked to at least three diseases: xeroderma pigmentosum (XP), Cockayne syndrome (CS), and trichothiodystrophy (TTD). The repair of damaged DNA involves at least 30 polypeptides within two different sub-pathways of NER known as transcription-coupled repair (TCR-NER) and global genome repair (GGR-NER). TCR refers to the expedited repair of lesions located in the actively transcribed strand of genes by RNA polymerase II (RNAP II). In GGR-NER the first step of damage recognition involves XPC-hHR23B complex together with XPE complex (in prokaryotes, uvrAB complex). The following steps of GGR-NER and TCR-NER are similar.

## Genes
ligA (B824_19240): NAD-dependent DNA ligase LigA [K01972; EC 6.5.1.2]
polA (B824_11480): DNA polymerase I [K02335; EC 2.7.7.7]
uvrD (B824_20150): DNA helicase II [K03657; EC 5.6.2.4]
uvrA (B824_14890): excinuclease ABC subunit A [K03701]
uvrB (B824_13800): excinuclease ABC subunit B [K03702]
uvrC (B824_8220): excinuclease ABC subunit C [K03703]
mfd (B824_21430): transcription-repair coupling factor [K03723; EC 5.6.2.4]
